Miscellaneous in Klebsiella pneumoniae VAKPC278
Subsystem of AGORA2 Klebsiella pneumoniae VAKPC278, a genome-scale metabolic model of Klebsiella pneumoniae VAKPC278, version 2.01. It holds 18 reactions and 39 genes.
Reactions are grouped by the subsystem they have in other AGORA2 strains.

1. ADP:alpha-D-aldose-1-phosphate adenylyltransferase (AAPAT)
   ADP + beta-L-Aldose 1-phosphate <=> ADP-aldose + phosphate  (cytoplasm)
   Genes: WP_002915159.1

2. Amide hydrolase (AMDH)
   Amide + H2O <=> R total + Ammonium  (cytoplasm)
   Genes: WP_002883011.1 or Y976_RS20480 or Y976_RS08410

3. cyclic 2,3-diphosphoglycerate synthase (CSDPGS)
   2,3-bisphosphonato-D-glycerate(5-) + ATP + H+ <=> ADP + Cyclic 2,3-bisphospho-D-glycerate + phosphate  (cytoplasm)
   Genes: WP_002915113.1 or Y976_RS14165

4. D-Glyceraldehyde 3-phosphate phosphatase (GLYALDPP)
   L-arginine + Glyceraldehyde 3-phosphate <=> H+ + L-N2-(2-Carboxyethyl)arginine + phosphate  (cytoplasm)
   Genes: Y976_RS11590 or WP_002918382.1

5. Carboxylic Acid Dissociation (H2CO3D), EC 4.2.1.1
   CO2 + H2O <=> H+ + Bicarbonate  (cytoplasm)
   Genes: Y976_RS06250 or WP_002907811.1 or Y976_RS19420 or Y976_RS04790 or WP_004152196.1 or WP_002888821.1 or WP_004152949.1

6. Peptidylproline Cis-Trans-Isomerase (HMR_9492), EC 5.2.1.8
   Peptidylproline-(Omega=0) <=> Peptidylproline-(Omega=180)  (cytoplasm)
   Genes: WP_020803272.1 or WP_002920140.1

7. Aminoacyl-tRNA Aminoacylhydrolase (HMR_9522), EC 3.1.1.29
   N-Substituted-Aminoacyl-tRNA + H2O => N-Substituted-Amino-Acid + tRNA  (cytoplasm)
   Genes: Y976_RS08070

8. Peptide-L-Aspartate, 2-Oxoglutarate:Oxygen Oxidoreductase (3-Hydroxylating) (HMR_9532), EC 1.14.11.16
   Peptide-L-Aspartate + 2-Oxoglutarate + O2 => Peptide-3-Hydroxy-L-Aspartate + CO2 + Succinate  (cytoplasm)
   Genes: WP_004188912.1

9. GTP:5-Hydroxy-L-Lysine O-Phosphotransferase (HMR_9801), EC 2.7.1.81
   GTP + erythro-5-hydroxy-L-lysinium(1+) <=> 5-phosphonooxy-L-lysine + GDP  (cytoplasm)
   Genes: WP_002913833.1

10. 2-Oxo-acid carboxy-lyase (OACL)
   2-Oxocarboxylate + H+ <=> Aldehyde + CO2  (cytoplasm)
   Genes: Y976_RS15840

11. primary_alcohol:NAD+ oxidoreductase (POHNADOR)
   Primary alcohol + NAD+ <=> Aldehyde + H+ + NADH  (cytoplasm)
   Genes: WP_002901258.1 or Y976_RS21010 or WP_004151585.1 or WP_002901714.1 or WP_002886990.1 or Y976_RS06260 or Y976_RS09450 or Y976_RS18560 or Y976_RS0125795 or Y976_RS10220 or WP_002904422.1 or WP_004151427.1

12. alcohol:NAD+ oxidoreductase (OHNADOR)
   2-Hydroxymethylnaphthalene + NAD+ <=> 2-Naphthaldehyde + H+ + NADH  (cytoplasm)
   Genes: WP_004151427.1 or Y976_RS06260 or Y976_RS18560 or Y976_RS09450 or Y976_RS0125795 or WP_002904422.1 or Y976_RS10220 or WP_004151585.1 or WP_002886990.1 or WP_002901714.1 or WP_002901258.1 or Y976_RS21010

13. alcohol:NAD+ oxidoreductase (OHOR)
   1-Hydroxymethylnaphthalene + NAD+ <=> 1-Naphthaldehyde + H+ + NADH  (cytoplasm)
   Genes: WP_002886990.1 or WP_002901714.1 or WP_004151585.1 or WP_002901258.1 or Y976_RS21010 or WP_004151427.1 or Y976_RS0125795 or WP_002904422.1 or Y976_RS10220 or Y976_RS06260 or Y976_RS09450 or Y976_RS18560

14. Orthophosphoric-monoester phosphohydrolase (alkaline optimum) (OPMEPH)
   H2O + Phosphate monoester <=> H+ + alcohol + phosphate  (cytoplasm)
   Genes: WP_002895889.1 or WP_004151530.1

15. NAD+:peptide-diphthamide N-(ADP-D-ribosyl)transferase (PDT)
   NAD+ + Peptide diphthamide <=> H+ + Nicotinamide + Peptide N-(ADP-D-ribosyl)diphthamide  (cytoplasm)
   Genes: Y976_RS05525 or WP_002887787.1

16. [Acetyl-CoA carboxylase] phosphate phosphohydrolase (PPH)
   [Acetyl-CoA carboxylase] phosphate + H2O <=> [Acetyl-CoA carboxylase] + H+ + phosphate  (cytoplasm)
   Genes: WP_004199302.1

17. Peroxidase (Multiple Substrates) (PRDX), EC 1.11.1.21, 1.11.1.6, 1.11.1.7
   Hydrogen peroxide + methanol => formaldehyde + 2 H2O  (cytoplasm)
   Genes: Y976_RS22810

18. Secondary_alcohol:NAD+ oxidoreductase (SOHOR)
   Secondary alcohol + NAD+ <=> H+ + Ketone + NADH  (cytoplasm)
   Genes: Y976_RS21010 or WP_002901258.1 or WP_004151585.1 or WP_002886990.1 or WP_002901714.1 or Y976_RS06260 or Y976_RS18560 or Y976_RS09450 or Y976_RS0125795 or WP_002904422.1 or Y976_RS10220 or WP_004151427.1

Genes: WP_002915159.1, WP_002883011.1, Y976_RS20480, Y976_RS08410, WP_002915113.1, Y976_RS14165, Y976_RS11590, WP_002918382.1, Y976_RS06250, WP_002907811.1, Y976_RS19420, Y976_RS04790, WP_004152196.1, WP_002888821.1, WP_004152949.1, WP_020803272.1, WP_002920140.1, Y976_RS08070, WP_004188912.1, WP_002913833.1, Y976_RS15840, WP_004151427.1, Y976_RS06260, Y976_RS18560, Y976_RS09450, Y976_RS0125795, WP_002904422.1, Y976_RS10220, WP_004151585.1, WP_002886990.1, WP_002901714.1, WP_002901258.1, Y976_RS21010, WP_002895889.1, WP_004151530.1, Y976_RS05525, WP_002887787.1, WP_004199302.1, Y976_RS22810